peptidoglycan biosynthesis III (mycobacteria) in an organism or community that the file does not name
Subsystem of Generated from BioCyc Pathway/Genome Database (bernardnguyen/RetSynth), a genome-scale metabolic model of an organism or community that the file does not name. It holds 5 reactions and 4 genes.

- UDP-N-acetyl-alpha-D-muramoyl-L-alanyl-gamma-D-glutamyl-meso-2,6-diaminopimeloyl-D-alanyl-D-alanine + trans,octacis-decaprenyl phosphate → decaprenyl-diphospho-N-acetylmuramoyl-pentapeptide + UMP in the CCO-CYTOSOL. RXN-11028 (EC 2.7.8.-), encoded by Rv2156c.
- decaprenyl-diphospho-N-acetylmuramoyl-pentapeptide + UDP-N-acetyl-alpha-D-glucosamine → H+ + decaprenyl-pyrophosphoryl-(N-acetylglucosamine)-N-acetylmuramyl-(pentapeptide) + UDP in the CCO-CYTOSOL. RXN-11029 (EC 2.4.1.227), encoded by Rv2153c.
- 2 decaprenyl-pyrophosphoryl-(N-acetylglucosamine)-N-acetylmuramyl-(pentapeptide) → H+ + a peptidoglycan dimer (mycobacteria) + omega, mono-trans,octa-cis-decaprenyl diphosphate in the CCO-CYTOSOL. RXN-11301 (EC 2.4.1.-), encoded by G-11676.
- 2 a peptidoglycan dimer (mycobacteria) + 4 H2O → H+ + a peptidoglycan with D,D cross-links (mycobacteria) + 4 D-alanine + omega, mono-trans,octa-cis-decaprenyl diphosphate in the CCO-CYTOSOL. RXN-11031, encoded by G-11676.
- 2 a peptidoglycan dimer (mycobacteria) + 4 H2O → H+ + a peptidoglycan with L,D cross-links (mycobacteria) + omega, mono-trans,octa-cis-decaprenyl diphosphate + 4 D-alanine in the CCO-CYTOSOL. RXN-11030, encoded by Rv0116c.